Methionine Metabolism in an organism or community that the file does not name
Subsystem of bin_10_operams (gzampieri/coco_paper), a genome-scale metabolic model of an organism or community that the file does not name. It holds 21 reactions and 17 genes.
The model file names no subsystems; reactions are grouped by the subsystem or pathway that their identifiers have in BiGG, VMH, KEGG or MetaCyc, so a group may be only a fragment of its pathway.

1. 1 2 dihydroxy 3 keto 5 methylthiopentene dioxygenase  2 keto 4 methylthiobutyrate (DKMD2K)
   O2 + 1 2 dihydroxy 3 keto 5 methylthiopentene -> Formate + 2-keto-4-methylthiobutyrate  (cytosol)
   Genes: bin_10_operams__7_101

2. Homoserine O trans acetylase (HSERTA), EC 2.3.1.31
   Acetyl-CoA + L-Homoserine <-> CoA + O Acetyl L homoserine  (cytosol)
   Genes: bin_10_operams__2_317 or bin_10_operams__4_118 or bin_10_operams__5_133 or bin_10_operams__8_45

3. O acetylhomoserine  thiol  lyase (AHSERL2), EC 2.5.1.49
   Hydrogen sulfide + O Acetyl L homoserine -> Acetate + H+ + L-Homocysteine  (cytosol)
   Genes: bin_10_operams__12_16 or bin_10_operams__3_172 or bin_10_operams__4_118

4. Adenosylhomocysteinase (AHCi), EC 3.3.1.1
   S-Adenosyl-L-homocysteine + H2O <-> Adenosine + L-Homocysteine  (cytosol)
   Genes: bin_10_operams__6_132

5. Methionine synthase (METS), EC 2.1.1.13
   5-Methyltetrahydrofolate + L-Homocysteine -> H+ + L-Methionine + 5,6,7,8-Tetrahydrofolate  (cytosol)
   Genes: bin_10_operams__2_133

6. Methionine adenosyltransferase (METAT), EC 2.5.1.6
   ATP + H2O + L-Methionine -> S-Adenosyl-L-methionine + Phosphate + Diphosphate  (cytosol)
   Genes: bin_10_operams__2_46

7. Cytosine 5 methyltransferase (CYTOM), EC 2.1.1.37
   S-Adenosyl-L-methionine + Cytosine <-> S-Adenosyl-L-homocysteine + H+ + 5-Methylcytosine  (cytosol)

8. S-adenosylhomocysteine nucleosidase (AHCYSNS), EC 3.2.2.9
   S-Adenosyl-L-homocysteine + H2O -> Adenine + S-Ribosyl-L-homocysteine  (cytosol)
   Genes: bin_10_operams__5_146

9. Methionine g lyase (METGL), EC 4.4.1.11
   H2O + L-Methionine -> 2-Oxobutanoate + Ammonium + Methanethiol  (cytosol)
   Genes: bin_10_operams__1_73

10. Methionine oxidation (spontaneous) (METOX1s)
   Hydrogen peroxide + L-Methionine -> H2O + L-Methionine Sulfoxide  (cytosol)
   Genes: none (spontaneous)

11. L-methionine-S-oxide reductase (METSOXR1), EC 1.8.4.14
   L-Methionine Sulfoxide + Reduced thioredoxin -> H2O + L-Methionine + Oxidized thioredoxin  (cytosol)
   Genes: bin_10_operams__1_243 or bin_10_operams__1_33 or bin_10_operams__2_314

12. Methionine oxidation 2 (spontaneous) (METOX2s)
   Hydrogen peroxide + L-Methionine -> H2O + L-methionine-R-sulfoxide  (cytosol)
   Genes: none (spontaneous)

13. L-methionine-R-sulfoxide reductase (METSOXR2), EC 1.8.4.14
   L-methionine-R-sulfoxide + Reduced thioredoxin -> H2O + L-Methionine + Oxidized thioredoxin  (cytosol)
   Genes: bin_10_operams__1_243 or bin_10_operams__1_33 or bin_10_operams__2_314

14. METS (METS_1), EC 2.1.1.13
   5-Methyltetrahydrofolate + L-Homocysteine -> L-Methionine + 5,6,7,8-Tetrahydrofolate  (cytosol)
   Genes: bin_10_operams__2_133

15. Metb1 (METB1), EC 2.5.1.48
   L-Cysteine + O Acetyl L homoserine -> Acetate + L-Cystathionine + H+  (cytosol)
   Genes: bin_10_operams__12_16

16. Cystathionine g lyase (CYSTGL), EC 4.4.1.1
   L-Cystathionine + H2O -> 2-Oxobutanoate + L-Cysteine + Ammonium  (cytosol)
   Genes: bin_10_operams__4_92

17. O-succinylhomoserine lyase (L-cysteine) (SHSL1), EC 2.5.1.48
   L-Cysteine + O-Succinyl-L-homoserine -> L-Cystathionine + H+ + Succinate  (cytosol)
   Genes: bin_10_operams__12_16 or bin_10_operams__3_172

18. Cystathionine b-lyase (CYSTL), EC 4.4.1.8
   L-Cystathionine + H2O -> L-Homocysteine + Ammonium + Pyruvate  (cytosol)
   Genes: bin_10_operams__4_91 or bin_10_operams__4_92

19. Homoserine O-succinyltransferase (HSST), EC 2.3.1.46
   L-Homoserine + Succinyl-CoA -> CoA + O-Succinyl-L-homoserine  (cytosol)
   Genes: bin_10_operams__8_45

20. O-succinylhomoserine lyase (H2S) (SHSL2r), EC 2.5.1.48
   Hydrogen sulfide + O-Succinyl-L-homoserine -> H+ + L-Homocysteine + Succinate  (cytosol)
   Genes: bin_10_operams__12_16 or bin_10_operams__4_118

21. O succinylhomoserine lyase  elimination   reversible (SHSL4r), EC 4.2.99.9
   H2O + O-Succinyl-L-homoserine -> 2-Oxobutanoate + H+ + Ammonium + Succinate  (cytosol)
   Genes: bin_10_operams__12_16